Fructose and mannose metabolism in Lactococcus lactis subsp. cremoris (strain SK11)
Subsystem of Path2Models BMID000000141638, a genome-scale metabolic model of Lactococcus lactis subsp. cremoris (strain SK11). It holds 17 reactions and 15 genes.
The model assigns no subsystems; reactions are grouped by the KEGG pathway of their KEGG reaction, so a group may be only a fragment of its pathway. Arrows are two-way because the pipeline did not curate directions.

1. D-fructose-1,6-bisphosphate D-glyceraldehyde-3-phosphate-lyase (glycerone-phosphate-forming), EC 4.1.2.13
   D-fructofuranose 1,6-bisphosphate(4-) <=> D-glyceraldehyde 3-phosphate + glycerone phosphate  (intracellular)
   Genes: LACR_2168

2. D-glyceraldehyde-3-phosphate aldose-ketose-isomerase, EC 5.3.1.1
   glycerone phosphate <=> D-glyceraldehyde 3-phosphate  (intracellular)
   Genes: LACR_1244

3. D-Fructose 1-phosphate D-glyceraldehyde-3-phosphate-lyase, EC 4.1.2.13
   D-glyceraldehyde + glycerone phosphate <=> D-fructofuranose 1-phosphate(2-)  (intracellular)
   Genes: LACR_2168

4. Protein-N(pai)-phosphohistidine:sugar N(pai)-phosphotransferase, EC 2.7.1.69
   2 H(+) + Protein histidine + D-fructofuranose 1-phosphate(2-) <=> beta-D-fructofuranose + Protein N(pi)-phospho-L-histidine  (intracellular)
   Genes: LACR_1033

5. Protein-N(pai)-phosphohistidine:sugar N(pai)-phosphotransferase, EC 2.7.1.69
   2 H(+) + Protein histidine + D-sorbitol-6-phosphate <=> D-mannitol + Protein N(pi)-phospho-L-histidine  (intracellular)
   Genes: LACR_0027 or LACR_0029

6. Protein-N(pai)-phosphohistidine:sugar N(pai)-phosphotransferase, EC 2.7.1.69
   2 H(+) + D-mannopyranose 6-phosphate(2-) + Protein histidine <=> D-mannopyranose + Protein N(pi)-phospho-L-histidine  (intracellular)
   Genes: LACR_1863 or LACR_1864 or LACR_1865

7. ATP:D-mannose 6-phosphotransferase, EC 2.7.1.1, 2.7.1.7
   H(+) + D-mannopyranose 6-phosphate(2-) + ADP <=> D-mannopyranose + ATP  (intracellular)
   Genes: LACR_1863 or LACR_1864 or LACR_1865

8. alpha-D-Glucose aldose-ketose-isomerase, EC 5.3.1.5
   alpha-D-glucose <=> beta-D-fructofuranose  (intracellular)
   Genes: LACR_1596

9. ATP:D-fructose 6-phosphotransferase, EC 2.7.1.1, 2.7.1.4
   H(+) + ADP + beta-D-fructofuranose 6-phosphate(2-) <=> beta-D-fructofuranose + ATP  (intracellular)
   Genes: LACR_1584

10. ATP:D-fructose 1-phosphotransferase, EC 2.7.1.3
   H(+) + ADP + D-fructofuranose 1-phosphate(2-) <=> beta-D-fructofuranose + ATP  (intracellular)
   Genes: LACR_1033

11. ATP:D-fructose-1-phosphate 6-phosphotransferase, EC 2.7.1.56
   H(+) + D-fructofuranose 1,6-bisphosphate(4-) + ADP <=> ATP + D-fructofuranose 1-phosphate(2-)  (intracellular)
   Genes: LACR_1032

12. ATP:D-fructose-6-phosphate 1-phosphotransferase, EC 2.7.1.11
   H(+) + D-fructofuranose 1,6-bisphosphate(4-) + ADP <=> ATP + beta-D-fructofuranose 6-phosphate(2-)  (intracellular)
   Genes: LACR_1457

13. D-Mannitol-1-phosphate:NAD+ 5-oxidoreductase, EC 1.1.1.140, 1.1.1.17
   H(+) + NADH(2-) + beta-D-fructofuranose 6-phosphate(2-) <=> NAD(+) + D-sorbitol-6-phosphate  (intracellular)
   Genes: LACR_0030

14. D-mannose-6-phosphate aldose-ketose-isomerase, EC 5.3.1.8
   beta-D-fructofuranose 6-phosphate(2-) <=> D-mannopyranose 6-phosphate(2-)  (intracellular)
   Genes: LACR_0819

15. D-Fructose-1,6-bisphosphate 1-phosphohydrolase, EC 3.1.3.11
   H2O + D-fructofuranose 1,6-bisphosphate(4-) <=> beta-D-fructofuranose 6-phosphate(2-) + phosphate  (intracellular)
   Genes: LACR_1457

16. diphosphate:D-fructose-6-phosphate 1-phosphotransferase, EC 2.7.1.90
   H(+) + D-fructofuranose 1,6-bisphosphate(4-) + phosphate <=> diphosphate(3-) + beta-D-fructofuranose 6-phosphate(2-)  (intracellular)
   Genes: LACR_1457

17. R03234, EC 1.1.1.-
   H(+) + NADPH + L-sorbose 1-phosphate <=> D-glucitol 6-phosphate + NADP(+)  (intracellular)
   Genes: LACR_0510

Genes: LACR_2168, LACR_1244, LACR_1457, LACR_1033, LACR_1596, LACR_0027, LACR_0029, LACR_1863, LACR_1864, LACR_1865, LACR_1584, LACR_0030, LACR_0819, LACR_1032, LACR_0510